One subsystem of Fischerella-sp-NIES-3754 (paromita98/RECONSTRUCTION-OF-GENOME-SCALE-METABOLIC-MODEL), a genome-scale metabolic model of an organism or community that the file does not name: 4 reactions.

reaction | equation | compartment | EC | gene rule | PMID
3alpha-Hydroxy-5beta-cholanate:NAD+ oxidoreductase | NAD + Lithocholate <=> H+ + NADH + 3-Oxo-5beta-cholanate | cytosol | 1.1.1.52 | - | -
3,7,12-trioxo-5beta-cholanate dehydrogenase | NAD + Cholate <=> H+ + NADH + (5beta,7alpha,12alpha)-7,12-dihydroxy-3-oxocholan-24-oate | cytosol | 1.1.1.52 | - | -
3alpha-hydroxycholanate dehydrogenase (NAD+) utilizing DCA | NAD + Deoxycholate <=> H+ + NADH + (5beta,12alpha)-12-hydroxy-3-oxocholan-24-oate | cytosol | 1.1.1.52 | - | -
3-alpha hydroxysteroid dehydrogenase, NAD+ dependent | NAD [cytosol] + Cholate [extracellular space] <=> H+ [cytosol] + NADH [cytosol] + (5beta,7alpha,12alpha)-7,12-dihydroxy-3-oxocholan-24-oate [extracellular space] | several | 1.1.1.52 | - | -

Subsystem: bile acid 7alpha-dehydroxylation